RAW264_7_without metabolites (mabouelkheirdepauw/modelwithoutmetabolites): Peroxisomal
Organism: Mus musculus
48 reactions.

- Acetoacetate [cytoplasm] ⇌ Acetoacetate [peroxisome]. Acetoacetate transport via diffusion, glyoxysome, no gene assigned.
- ADP [cytoplasm] ⇌ ADP [peroxisome]. ADP transporter, peroxisomal, no gene assigned.
- adrenyl coenzyme A [cytoplasm] ⇌ adrenyl coenzyme A [peroxisome]. Fatty acid intracellular transport, no gene assigned.
- AMP [cytoplasm] ⇌ AMP [peroxisome]. AMP transporter, peroxisome, no gene assigned.
- arachidyl coenzyme A [cytoplasm] ⇌ arachidyl coenzyme A [peroxisome]. Fatty acid intracellular transport, no gene assigned.
- C20:4-CoA [cytoplasm] ⇌ C20:4-CoA [peroxisome]. Fatty acid intracellular transport, no gene assigned.
- ATP [cytoplasm] ⇌ ATP [peroxisome]. ATP transporter, peroxisomal, no gene assigned.
- clupanodonyl CoA [cytoplasm] ⇌ clupanodonyl CoA [peroxisome]. Fatty acid intracellular transport, no gene assigned.
- CO2 [cytoplasm] ⇌ CO2 [peroxisome]. CO2 peroxisomal transport, no gene assigned.
- CoA [cytoplasm] ⇌ CoA [peroxisome]. Coenzyme A transport, peroxisomal, no gene assigned.
- L-Carnitine [cytoplasm] + propionyl-carnitine [peroxisome] → L-Carnitine [peroxisome] + propionyl-carnitine [cytoplasm]. Carnitine-propcarnitine carrier, peroxisomal, no gene assigned.
- O-Acetylcarnitine [peroxisome] + L-Carnitine [cytoplasm] → O-Acetylcarnitine [cytoplasm] + L-Carnitine [peroxisome]. Carnitine acetylcarnitine carrier  peroxisomal, no gene assigned.
- docosa-4;7;10;13;16-pentaenoyl coenzyme A [cytoplasm] ⇌ docosa-4;7;10;13;16-pentaenoyl coenzyme A [peroxisome]. Fatty acid intracellular transport, no gene assigned.
- FADH2 [cytoplasm] ⇌ FADH2 [peroxisome]. FADH2 transport, glyoxysome, no gene assigned.
- FAD [cytoplasm] ⇌ FAD [peroxisome]. FAD transport by free diffusion, glyoxysome, no gene assigned.
- Farnesyl diphosphate [peroxisome] ⇌ Farnesyl diphosphate [endoplasmic_reticulum]. Lipid, flip-flop intracellular transport, no gene assigned.
- glycocholate [peroxisome] ⇌ glycocholate [cytoplasm]. Bile acid intracellular transport, no gene assigned.
- Glyoxylate [cytoplasm] ⇌ Glyoxylate [peroxisome]. Glyoxylate transport  peroxisomal, no gene assigned.
- Glycolate [cytoplasm] → Glycolate [peroxisome]. Glycolate transport, glyoxysome, no gene assigned.
- Glycine [cytoplasm] ⇌ Glycine [peroxisome]. Glycine passive transport to peroxisome, no gene assigned.
- Hydrogen peroxide [cytoplasm] ⇌ Hydrogen peroxide [peroxisome]. Hydrogen peroxide transport via diffusion, glyoxysome, no gene assigned.
- H2O [cytoplasm] ⇌ H2O [peroxisome]. H2O transport  peroxisomal, no gene assigned.
- trans-Hexadec-2-enoyl-CoA [cytoplasm] ⇌ trans-Hexadec-2-enoyl-CoA [peroxisome]. Hdd2coa intracellular transport, no gene assigned.
- Hydroxymethylglutaryl-CoA [cytoplasm] ⇌ Hydroxymethylglutaryl-CoA [peroxisome]. Hydroxymethylglutaryl-CoA reversible peroxisomal transport, no gene assigned.
- Hydroxypyruvate [cytoplasm] ⇌ Hydroxypyruvate [peroxisome]. Hydroxypyruate transport, peroxisomal, no gene assigned.
- Hypoxanthine [cytoplasm] → Hypoxanthine [peroxisome]. Hypoxanthine diffusion in peroxisome, no gene assigned.
- H+ [cytoplasm] ⇌ H+ [peroxisome]. H transporter, peroxisome, no gene assigned.
- lignocericyl coenzyme A [cytoplasm] ⇌ lignocericyl coenzyme A [peroxisome]. Fatty acid intracellular transport, no gene assigned.
- L-Lysine [cytoplasm] → L-Lysine [peroxisome]. L-lysine transport, peroxisomal (irreversible), no gene assigned.
- NADH [cytoplasm] → NADH [peroxisome]. NADH transporter, peroxisome, no gene assigned.
- NADPH [cytoplasm] → NADPH [peroxisome]. NADPH transport, glyoxysome, no gene assigned.
- NADP+ [peroxisome] → NADP+ [cytoplasm]. NADP transport, glyoxysome, no gene assigned.
- NADH [peroxisome] → NADH [cytoplasm]. NAD transporter, peroxisome, no gene assigned.
- Ammonium [cytoplasm] ⇌ Ammonium [peroxisome]. Ammonia peroxisomal transport, no gene assigned.
- nervonyl coenzyme A [cytoplasm] ⇌ nervonyl coenzyme A [peroxisome]. Fatty acid intracellular transport, no gene assigned.
- Superoxide anion [cytoplasm] ⇌ Superoxide anion [peroxisome]. Superoxide anion transport via diffusion (peroxisome), no gene assigned.
- O2 [cytoplasm] ⇌ O2 [peroxisome]. O2 transport glycosome, no gene assigned.
- Octanoyl-CoA (n-C8:0CoA) [cytoplasm] ⇌ Octanoyl-CoA (n-C8:0CoA) [peroxisome]. Fatty acid intracellular transport, no gene assigned.
- Octadecenoyl-CoA (n-C18:1CoA) [cytoplasm] ⇌ Octadecenoyl-CoA (n-C18:1CoA) [peroxisome]. Fatty acid intracellular transport, no gene assigned.
- Phosphate [cytoplasm] ⇌ Phosphate [peroxisome]. Phosphate transporter, peroxisome, no gene assigned.
- Palmitoyl-CoA (n-C16:0CoA) [cytoplasm] ⇌ Palmitoyl-CoA (n-C16:0CoA) [peroxisome]. Fatty acid intracellular transport, no gene assigned.
- Diphosphate [cytoplasm] ⇌ Diphosphate [peroxisome]. Diphosphate transporter, peroxisome, no gene assigned.
- L-Serine [cytoplasm] ⇌ L-Serine [peroxisome]. L-serine transport, peroxisomal, no gene assigned.
- Stearoyl-CoA (n-C18:0CoA) [cytoplasm] ⇌ Stearoyl-CoA (n-C18:0CoA) [peroxisome]. Fatty acid intracellular transport, no gene assigned.
- 2;3;4;5-Tetrahydropyridine-2-carboxylate [cytoplasm] ⇌ 2;3;4;5-Tetrahydropyridine-2-carboxylate [peroxisome]. 2,3,4,5-Tetrahydropyridine-2-carboxylate transport, peroxisomal, no gene assigned.
- timnodonyl coenzyme A [cytoplasm] ⇌ timnodonyl coenzyme A [peroxisome]. Fatty acid intracellular transport, no gene assigned.
- Urate [peroxisome] → Urate [cytoplasm]. Urate export from peroxisome, no gene assigned.
- Xanthine [cytoplasm] → Xanthine [peroxisome]. Xanthine diffusion in peroxisome, no gene assigned.